One subsystem of AGORA2 Enterococcus faecalis B1586, a genome-scale metabolic model of Enterococcus faecalis B1586, version 2.01: 3 reactions and 1 gene.

- H2O + 1D-myo-inositol 1-phosphate(2-) -> myo-inositol + phosphate in the cytosol. Myo-Inositol 1-Phosphatase (EC 3.1.3.25), encoded by S99_RS05225. Rhea 27673; KEGG R01185; MetaNetX MNXR101570.
- H2O + 1D-myo-inositol 3-phosphate(2-) -> myo-inositol + phosphate in the cytosol. Myo-Inositol 3-Phosphatase (EC 3.1.3.25), encoded by S99_RS05225. Rhea 30742; KEGG R01187; MetaNetX MNXR101574.
- H2O + 1D-myo-inositol 4-phosphate(2-) -> myo-inositol + phosphate in the cytosol. Myo-Inositol 4-Phosphatase (EC 3.1.3.25), encoded by S99_RS05225. Rhea 30738; KEGG R01186; MetaNetX MNXR101579.

Subsystem: Inositol phosphate metabolism